Tryptophan metabolism in Yarrowia lipolytica
Subsystem of Genome-scale model of Yarrowia lipolytica W29 (yhong075-sketch/iyali26_gem), a genome-scale metabolic model of Yarrowia lipolytica. It holds 15 reactions and 14 genes.

- oxygen + L-tryptophan -> N-formyl-L-kynurenine in the cytoplasm. L-tryptophan:oxygen 2,3-oxidoreductase (decyclizing) (EC 1.13.11.52), encoded by YALI1_F33861g [YALI1F33861g].
- H2O + N-formyl-L-kynurenine -> formate + L-kynurenine in the cytoplasm. N-formyl-L-kynurenine amidohydrolase (EC 3.5.1.9), encoded by YALI1_E34072g [YALI1E34072g].
- H2O + L-kynurenine -> L-alanine + anthranilate in the cytoplasm. kynureninase (EC 3.7.1.3), encoded by COBRAProtein44 [YALI1B29867g].
- pyruvate + L-kynurenine <-> L-alanine + kynurenic acid + H2O in the cytoplasm. kynurenine aminotransferase, encoded by YALI1_E34072g [YALI1E34072g].
- kynurenic acid -> quinaldic acid in the cytoplasm. spontaneous kynurenic acid to quinaldic acid, no gene assigned.
- H+_p+1 + NADPH + oxygen + L-kynurenine -> H2O + NADP(+)_C21H28N7O17P3 + 3-hydroxy-L-kynurenine in the cytoplasm. kynurenine 3-monooxygenase (EC 1.14.13.9), encoded by COBRAProtein459 [YALI1D12493g].
- H2O + 3-hydroxy-L-kynurenine -> 3-hydroxyanthranilate + L-alanine in the cytoplasm. 3-hydroxy-L-kynurenine hydrolase (EC 3.7.1.3), encoded by COBRAProtein44 [YALI1B29867g].
- oxygen + 3-hydroxyanthranilate -> H+_p+1 + 2-amino-3-carboxymuconate-6-semialdehyde in the cytoplasm. 3-hydroxyanthranilate 3,4-dioxygenase (EC 1.13.11.6), encoded by COBRAProtein46 [YALI1B04309g].
- H+_p+1 + Indolepyruvate -> carbon dioxide + Indole-3-acetaldehyde in the cytoplasm. 3-(indol-3-yl)pyruvate carboxy-lyase [(2-indol-3-yl)acetaldehyde-forming] (EC 4.1.1.43, 4.1.1.74), no gene assigned.
- H2O + NAD + Indole-3-acetaldehyde -> NADH + indole-3-acetate in the cytoplasm. Indole-3-acetaldehyde:NAD+ oxidoreductase (EC 1.2.1.3, 1.2.1.5), encoded by YALI1_B02194g [YALI1B02194g] or YALI1_C04093g [YALI1C04093g] or COBRAProtein147 [YALI1E00588g] or YALI1_F31215g [YALI1F31215g].
- 2-oxoglutarate + L-tryptophan -> L-glutamate + indole-3-pyruvate + H+_p+1 in the cytoplasm. tryptophan transaminase (EC 2.6.1.27, 2.6.1.57), encoded by YALI1_E24922g [YALI1E24922g].
- ATP + L-tryptophan + tRNA(Trp) -> AMP + diphosphate + Trp-tRNA(Trp) in the cytoplasm. tryptophanyl-tRNA synthetase (EC 6.1.1.2), encoded by YALI1_B12010g [YALI1B12010g].
- ATP + L-tryptophan + tRNA(Trp), mitchondrial -> AMP + diphosphate + Trp-tRNA(Trp) in the mitochondria. tryptophanyl-tRNA synthetase (EC 6.1.1.2), encoded by YALI1_C25598g [YALI1C25598g].
- 2-oxoglutarate + L-tryptophan -> L-glutamate + Indolepyruvate in the cytoplasm. L-Tryptophan:2-oxoglutarate aminotransferase (EC 2.6.1.57), encoded by YALI1_E24922g [YALI1E24922g].
- H2O + (Indol-3-yl)acetamide -> ammonium + indole-3-acetate in the cytoplasm. Indole-3-acetamide amidohydrolase (EC 3.5.1.4), encoded by YALI1_E41276g [YALI1E41276g] or YALI1_F21875g [YALI1F21875g].

Genes: COBRAProtein44, COBRAProtein46, COBRAProtein459, YALI1_F33861g, YALI1_E34072g, YALI1_E24922g, YALI1_B12010g, YALI1_C25598g, YALI1_B02194g, YALI1_C04093g, COBRAProtein147, YALI1_F31215g, YALI1_E41276g, YALI1_F21875g